One subsystem of AGORA2 Enterococcus faecium 841V03, a genome-scale metabolic model of Enterococcus faecium 841V03, version 2.01: 4 reactions and 4 genes.

reaction | equation | compartment | EC | gene rule | PMID
Adenine Phosphoribosyltransferase | Adenine + 5-Phospho-alpha-D-ribose 1-diphosphate -> AMP + Diphosphate | cytosol | 2.4.2.7, 2.4.2.8 | SEU_RS10475 | -
Guanine Phosphoribosyltransferase | Guanine + 5-Phospho-alpha-D-ribose 1-diphosphate -> GMP + Diphosphate | cytosol | 2.4.2.22, 2.4.2.7, 2.4.2.8 | SEU_RS13970 | -
Hypoxanthine Phosphoribosyltransferase (Hypoxanthine) | Hypoxanthine + 5-Phospho-alpha-D-ribose 1-diphosphate -> IMP + Diphosphate | cytosol | 2.4.2.8 | SEU_RS13970 | -
uracil phosphoribosyltransferase | 5-Phospho-alpha-D-ribose 1-diphosphate + uracil -> Diphosphate + UMP | cytosol | 2.4.2.9 | SEU_RS10275 and (SEU_RS10275 or SEU_RS15665) | -

Genes: SEU_RS10475, SEU_RS13970, SEU_RS10275, SEU_RS15665

Subsystem: Nucleotide salvage pathway